citrate degradation in an organism or community that the file does not name
Subsystem of P_copri_DSM18205 (cumbof/muODE), a genome-scale metabolic model of an organism or community that the file does not name. It holds 3 reactions and 2 genes.

- H+ + NADH + O2 + phenazine-1-carboxylic acid <-> H2O + CO2 + NAD + 1-hydroxyphenazine in the cytosol. 1-hydroxyphenazine synthase (EC 2.8.3.10), encoded by NZ_GG662010_1_136 and NZ_GG662010_1_137. KEGG R11578; MetaNetX MNXR114870.
- (3S)-Citryl-CoA <-> H+ + Acetyl-CoA + Oxaloacetate in the cytosol. (3S)-citryl-CoA oxaloacetate-lyase (acetyl-CoA-forming) (EC 4.1.3.34), encoded by NZ_GG662010_1_136 and NZ_GG662010_1_137. KEGG R00354; MetaNetX MNXR106488.
- H+ + Acetyl-CoA + Citrate -> Acetate + (3S)-Citryl-CoA in the cytosol. Acetyl-CoA:citrate CoA-transferase (EC 2.8.3.10), encoded by NZ_GG662010_1_136 and NZ_GG662010_1_137. KEGG R01323; MetaNetX MNXR106925.